Lactobacillus plantarum strain P67 (Tjmoutinho/Lactobacillus): Phosphonate and phosphinate metabolism
Organism: Lactiplantibacillus plantarum
3 reactions and 3 genes.
The model file names no subsystems; reactions are grouped by the subsystem or pathway that their identifiers have in BiGG, VMH, KEGG or MetaCyc, so a group may be only a fragment of its pathway.

- CTP + Ciliatine <-> PPi + H+ + CMPciliatine in the cytosol. CTP:ethanolamine-phosphate cytidylyltransferase (EC 2.7.7.14), encoded by 1590_._332_._peg_._91.
- Pyruvate + Ciliatine <-> L-Alanine + Phosphonoacetaldehyde in the cytosol. (2-Aminoethyl)phosphonate:pyruvate aminotransferase (EC 2.6.1.37), encoded by 1590_._332_._peg_._954.
- H2O + Phosphonoacetaldehyde -> Phosphate + H+ + Acetaldehyde in the cytosol. 2-Phosphonoacetaldehyde phosphonohydrolase (EC 3.11.1.1), encoded by 1590_._332_._peg_._955.

Genes: 1590_._332_._peg_._91, 1590_._332_._peg_._955, 1590_._332_._peg_._954